One subsystem of lane122s000606_bin.2.s (franciscozorrilla/soil_auxo), a genome-scale metabolic model of an organism or community that the file does not name: 9 reactions.
The model file names no subsystems; reactions are grouped by the subsystem or pathway that their identifiers have in BiGG, VMH, KEGG or MetaCyc, so a group may be only a fragment of its pathway.

1. 3 Hydroxyacyl ACPCoA Transacylase
   (R)-3-Hydroxyoctanoyl-[acyl-carrier protein] + Coenzyme A ⇌ Acyl carrier protein + (R)-Hydroxyoctanoyl-CoA  (cytosol)

2. 3 hydroxyacyl Coa dehydratase   3R  3 hydroxyoctanoyl CoA
   (R)-Hydroxyoctanoyl-CoA ⇌ H2O + Trans-Oct-2-enoyl-CoA  (cytosol)

3. 3R  3 Hydroxyacyl CoANADP oxidoreductase, EC 1.1.1.36
   3-Oxooctanoyl-CoA + H+ + Nicotinamide adenine dinucleotide phosphate - reduced ⇌ (R)-Hydroxyoctanoyl-CoA + Nicotinamide adenine dinucleotide phosphate  (cytosol)

4. 3 hydroxyacyl Coa dehydratase   3R  3 hydroxyhexanoyl CoA
   (R)-Hydroxyhexanoyl-CoA ⇌ H2O + Trans-Hex-2-enoyl-CoA  (cytosol)

5. 3 hydroxyacyl Coa dehydratase   3R  3 hydroxy  7Z  tetradecenyl CoA
   (R)-3-hydroxy-cis-myristol-7-eoyl-CoA ⇌ H2O + Trans cis tetradeca 2 7 dienoyl CoA  (cytosol)

6. R hydroxy acyl CoA thioesterase  C141
   (R)-3-hydroxy-cis-myristol-7-eoyl-CoA + H2O → 3 hydroxy cis myristol 7 en + Coenzyme A + H+  (cytosol)

7. R hydroxy acyl CoA thioesterase  C60
   (R)-Hydroxyhexanoyl-CoA + H2O → 3 hydroxyhexanoic acid + Coenzyme A + H+  (cytosol)

8. 3R  3 Hydroxyacyl CoANADP oxidoreductase, EC 1.1.1.36
   3-Oxotetradecanoyl-CoA + H+ + Nicotinamide adenine dinucleotide phosphate - reduced ⇌ (R)-3-hydroxytetradecanoyl-coa + Nicotinamide adenine dinucleotide phosphate  (cytosol)

9. 3 hydroxyacyl Coa dehydratase   3R  3 hydroxytetradecanoyl CoA
   (R)-3-hydroxytetradecanoyl-coa ⇌ H2O + Trans-Tetradec-2-enoyl-CoA  (cytosol)

Subsystem: PHAs Metabolism